Metabolic pathways - Burkholderia savannae (part 8 of 10)
KEGG pathway bsav01100
Organism: Burkholderia savannae (Prokaryotes > Bacteria > Betaproteobacteria > Burkholderia)
Genes are placed on KEGG's reference pathway by orthology. The organism may not use every step.

## Further reactions
  dGTP <=> Deoxyguanosine. dGTP + H2O <=> Deoxyguanosine + Triphosphate (R01856, EC 3.1.5.1). Catalysed by dGTPase: WS86_02325.
  Deoxyguanosine <=> dGMP. dGMP + H2O <=> Deoxyguanosine + Orthophosphate (R01968, EC 3.1.3.5). Catalysed by 5'/3'-nucleotidase: WS86_08685.
  GTP <=> dGTP. GTP + Formate <=> dGTP + CO2 + H2O (R11633, EC 1.1.98.6). Catalysed by ribonucleoside-triphosphate reductase (formate): WS86_06720.
  Dihydrofolate <=> Folate. Dihydrofolate + NAD+ <=> Folate + NADH + H+ (R02235, EC 1.5.1.3). Catalysed by dihydrofolate reductase: WS86_05955.
  Folate <=> Tetrahydrofolate. Tetrahydrofolate + 2 NAD+ <=> Folate + 2 NADH + 2 H+ (R00937, EC 1.5.1.3). Catalysed by dihydrofolate reductase: WS86_05955.
  Tetrahydrofolate <=> 10-Formyltetrahydrofolate. 10-Formyltetrahydrofolate + H2O <=> Formate + Tetrahydrofolate (R00944, EC 3.5.1.10). Catalysed by formyltetrahydrofolate deformylase: purU (WS86_16145), WS86_21475.
  Folinic acid <=> 5,10-Methenyltetrahydrofolate. ATP + Folinic acid + H+ <=> ADP + Orthophosphate + 5,10-Methenyltetrahydrofolate (R02301, EC 6.3.3.2). Catalysed by 5-formyltetrahydrofolate cyclo-ligase: WS86_17900.
  Tetrahydrofolate <=> 10-Formyltetrahydrofolate. L-Methionyl-tRNA + 10-Formyltetrahydrofolate <=> Tetrahydrofolate + N-Formylmethionyl-tRNA (R03940, EC 2.1.2.9). Catalysed by methionyl-tRNA formyltransferase: WS86_08530, WS86_18410.
  Tetrahydrofolate <=> 5,10-Methenyltetrahydrofolate. 5'-Phosphoribosylglycinamide + 5,10-Methenyltetrahydrofolate + H2O <=> 5'-Phosphoribosyl-N-formylglycinamide + Tetrahydrofolate (R04326, EC 2.1.2.2). Catalysed by phosphoribosylglycinamide formyltransferase 1: WS86_14400.
  Folate <=> Tetrahydrofolate. Tetrahydrofolate + 2 NADP+ <=> Folate + 2 NADPH + 2 H+ (R00940, EC 1.5.1.3). Catalysed by dihydrofolate reductase: WS86_05955.
  Dihydrofolate <=> Folate. Dihydrofolate + NADP+ <=> Folate + NADPH + H+ (R02236, EC 1.5.1.3). Catalysed by dihydrofolate reductase: WS86_05955.
  L-Methionine <=> Methanethiol. O-Acetyl-L-homoserine + Methanethiol <=> L-Methionine + Acetate (R00651, EC 2.5.1.49). Catalysed by O-acetylhomoserine (thiol)-lyase: WS86_19685.
  Thiosulfate <=> Sulfite. Thiosulfate + Cyanide ion <=> Sulfite + Thiocyanate (R01931, EC 2.8.1.1). Catalysed by thiosulfate/3-mercaptopyruvate sulfurtransferase: WS86_27940.
  P1,P4-Bis(5'-adenosyl)tetraphosphate <=> ADP. P1,P4-Bis(5'-adenosyl)tetraphosphate + H2O <=> 2 ADP (R00125, EC 3.6.1.41). Catalysed by bis(5'-nucleosyl)-tetraphosphatase (symmetrical): WS86_04825.
  AMP <=> Adenine. AMP + H2O <=> Adenine + D-Ribose 5-phosphate (R00182, EC 3.2.2.4). Catalysed by AMP nucleosidase: WS86_27985.
  AMP <=> Adenosine. ATP + Adenosine <=> ADP + AMP (R00185, EC 2.7.1.20). Catalysed by adenosine kinase: WS86_03290.
  Adenosine <=> Adenine. Adenosine + Orthophosphate <=> Adenine + alpha-D-Ribose 1-phosphate (R01561, EC 2.4.2.1). Catalysed by purine-nucleoside/S-methyl-5'-thioadenosine phosphorylase / adenosine deaminase: WS86_08845.
  AMP <=> Adenine. AMP + Diphosphate <=> Adenine + 5-Phospho-alpha-D-ribose 1-diphosphate (R00190, EC 2.4.2.7). Catalysed by adenine phosphoribosyltransferase: WS86_16160.
  ATP <=> 3',5'-Cyclic AMP. ATP <=> 3',5'-Cyclic AMP + Diphosphate (R00089, EC 4.6.1.1). Catalysed by adenylate cyclase: WS86_15490.
  3',5'-Cyclic AMP <=> AMP. 3',5'-Cyclic AMP + H2O <=> AMP (R00191, EC 3.1.4.53). Catalysed by 3',5'-cyclic-AMP phosphodiesterase: WS86_12235.
  dATP <=> dADP. dATP + Pyruvate <=> dADP + Phosphoenolpyruvate (R01138, EC 2.7.1.40). Catalysed by pyruvate kinase: WS86_14990, WS86_15465, WS86_29985.
  dADP <=> dAMP. ATP + dAMP <=> ADP + dADP (R01547, EC 2.7.4.3). Catalysed by adenylate kinase: WS86_14585.
  dAMP <=> Deoxyadenosine. dAMP + H2O <=> Deoxyadenosine + Orthophosphate (R02088, EC 3.1.3.5). Catalysed by 5'/3'-nucleotidase: WS86_08685.
  ATP <=> dATP. ATP + Formate <=> dATP + CO2 + H2O (R11634, EC 1.1.98.6). Catalysed by ribonucleoside-triphosphate reductase (formate): WS86_06720.
  Sulfite <=> Sulfate. Sulfite + Quinone + H2O <=> Sulfate + Hydroquinone (R11487, EC 1.8.5.6). Catalysed by sulfite dehydrogenase (quinone) subunit SoeA: WS86_18955; sulfite dehydrogenase (quinone) subunit SoeB: WS86_18950; sulfite dehydrogenase (quinone) subunit SoeC: WS86_18945.
  Dimethyl sulfone <=> Methanesulfonic acid. Dimethyl sulfone + 2 Reduced FMN + 2 Oxygen <=> Methanesulfonic acid + Formaldehyde + 2 FMN + 2 H2O (R10203, EC 1.14.14.35). Catalysed by dimethylsulfone monooxygenase: WS86_21750.
  Methanesulfonic acid <=> Sulfite. Methanesulfonic acid + Reduced FMN + Oxygen <=> FMN + Sulfite + H2O + Formaldehyde (R10206, EC 1.14.14.34, 1.14.14.5). Catalysed by FMN reductase: WS86_26275; alkanesulfonate monooxygenase: WS86_10280, WS86_22190.
  L-Methionine <=> Methanethiol. L-Methionine + H2O <=> Methanethiol + Ammonia + 2-Oxobutanoate (R00654, EC 4.4.1.11). Catalysed by methionine-gamma-lyase: WS86_23320.
  L-Methionine <=> L-Methionine S-oxide. L-Methionine + Thioredoxin disulfide + H2O <=> L-Methionine S-oxide + Thioredoxin (R02025, EC 1.8.4.14). Catalysed by L-methionine (R)-S-oxide reductase: WS86_06385.
  Cob(I)yrinate a,c diamide <=> Adenosyl cobyrinate a,c diamide. Cob(I)yrinate a,c diamide + ATP <=> Adenosyl cobyrinate a,c diamide + Triphosphate (R05220, EC 2.5.1.17). Catalysed by cob(I)alamin adenosyltransferase: WS86_04025; cob(I)alamin adenosyltransferase: WS86_09725.
  1-(5'-Phosphoribosyl)-5-amino-4-imidazolecarboxamide <=> 5-Amino-4-imidazolecarboxyamide. 1-(5'-Phosphoribosyl)-5-amino-4-imidazolecarboxamide + Diphosphate <=> 5-Amino-4-imidazolecarboxyamide + 5-Phospho-alpha-D-ribose 1-diphosphate (R04378, EC 2.4.2.7). Catalysed by adenine phosphoribosyltransferase: WS86_16160.
  Hypoxanthine <=> Adenine. Adenine + H2O <=> Hypoxanthine + Ammonia (R01244, EC 3.5.4.2). Catalysed by adenine deaminase: WS86_05635.
  IMP <=> Hypoxanthine. IMP + Diphosphate <=> Hypoxanthine + 5-Phospho-alpha-D-ribose 1-diphosphate (R01132, EC 2.4.2.8). Catalysed by hypoxanthine phosphoribosyltransferase: WS86_03245.
  Dimethylallyl diphosphate <=> tRNA containing 6-isopentenyladenosine. Dimethylallyl diphosphate + tRNA adenine <=> Diphosphate + tRNA containing 6-isopentenyladenosine (R01122, EC 2.5.1.75). Catalysed by tRNA dimethylallyltransferase: WS86_04160.
  3-Methyl-2-oxobutanoic acid <=> L-Valine. L-Valine + Pyruvate <=> 3-Methyl-2-oxobutanoic acid + L-Alanine (R01215, EC 2.6.1.66). Catalysed by alanine-synthesizing transaminase: WS86_08560.
  3-Methyl-2-oxobutanoic acid <=> [Dihydrolipoyllysine-residue (2-methylpropanoyl)transferase] S-(2-methylpropanoyl)dihydrolipoyllysine. 3-Methyl-2-oxobutanoic acid + Enzyme N6-(lipoyl)lysine <=> [Dihydrolipoyllysine-residue (2-methylpropanoyl)transferase] S-(2-methylpropanoyl)dihydrolipoyllysine + CO2 (R01701, EC 1.2.4.4). Catalysed by 2-oxoisovalerate dehydrogenase E1 component subunit alpha: WS86_19080, WS86_29720; 2-oxoisovalerate dehydrogenase E1 component subunit beta: WS86_19085, WS86_29715.
  2-Oxobutanoate <=> 2-(alpha-Hydroxypropyl)thiamine diphosphate. 2-Oxobutanoate + Thiamin diphosphate <=> 2-(alpha-Hydroxypropyl)thiamine diphosphate + CO2 (R10996, EC 1.2.4.4). Catalysed by 2-oxoisovalerate dehydrogenase E1 component subunit alpha: WS86_19080, WS86_29720; 2-oxoisovalerate dehydrogenase E1 component subunit beta: WS86_19085, WS86_29715.
  2-(alpha-Hydroxypropyl)thiamine diphosphate <=> Enzyme N6-(S-propyldihydrolipoyl)lysine. 2-(alpha-Hydroxypropyl)thiamine diphosphate + Enzyme N6-(lipoyl)lysine <=> Enzyme N6-(S-propyldihydrolipoyl)lysine + Thiamin diphosphate (R10997, EC 1.2.4.4). Catalysed by 2-oxoisovalerate dehydrogenase E1 component subunit alpha: WS86_19080, WS86_29720; 2-oxoisovalerate dehydrogenase E1 component subunit beta: WS86_19085, WS86_29715.
  (S)-3-Methyl-2-oxopentanoic acid <=> [Dihydrolipoyllysine-residue (2-methylpropanoyl)transferase] S-(2-methylbutanoyl)dihydrolipoyllysine. (S)-3-Methyl-2-oxopentanoic acid + Enzyme N6-(lipoyl)lysine <=> [Dihydrolipoyllysine-residue (2-methylpropanoyl)transferase] S-(2-methylbutanoyl)dihydrolipoyllysine + CO2 (R04225, EC 1.2.4.4). Catalysed by 2-oxoisovalerate dehydrogenase E1 component subunit alpha: WS86_19080, WS86_29720; 2-oxoisovalerate dehydrogenase E1 component subunit beta: WS86_19085, WS86_29715.
  (S)-2-Methylbutanoyl-CoA <=> [Dihydrolipoyllysine-residue (2-methylpropanoyl)transferase] S-(2-methylbutanoyl)dihydrolipoyllysine. (S)-2-Methylbutanoyl-CoA + Enzyme N6-(dihydrolipoyl)lysine <=> CoA + [Dihydrolipoyllysine-residue (2-methylpropanoyl)transferase] S-(2-methylbutanoyl)dihydrolipoyllysine (R03174, EC 2.3.1.168). Catalysed by 2-oxoisovalerate dehydrogenase E2 component (dihydrolipoyl transacylase): WS86_19090, WS86_29710.
  D-Fructose <=> D-Fructose 6-phosphate. ATP + D-Fructose <=> ADP + D-Fructose 6-phosphate (R00760, EC 2.7.1.4). Catalysed by fructokinase: WS86_14840, WS86_17470.
  D-Fructose 1-phosphate <=> Glycerone phosphate. D-Fructose 1-phosphate <=> Glycerone phosphate + D-Glyceraldehyde (R02568, EC 4.1.2.13). Catalysed by fructose-bisphosphate aldolase, class II: WS86_14985.
  D-Mannose <=> D-Mannose 6-phosphate. Protein N(pi)-phospho-L-histidine + D-Mannose <=> Protein histidine + D-Mannose 6-phosphate (R02630, EC 2.7.1.191). Catalysed by mannose PTS system EIIA component: WS86_16685.
  alpha-D-Glucose <=> beta-D-Glucose (R01602, EC 5.1.3.3). Catalysed by aldose 1-epimerase: WS86_03410.
  beta-D-Glucose <=> beta-D-Glucose 6-phosphate. ATP + beta-D-Glucose <=> ADP + beta-D-Glucose 6-phosphate (R01600, EC 2.7.1.2). Catalysed by glucokinase: WS86_05215.
  alpha-D-Glucose <=> Dextrin. Dextrin + H2O <=> D-Glucose + Dextrin (R01791, EC 3.2.1.3). Catalysed by glucoamylase: WS86_29840.
  CTP <=> CMP. CTP + H2O <=> CMP + Diphosphate (R00515, EC 3.6.1.-). Catalysed by nucleoside triphosphate pyrophosphatase: WS86_13030.
  CMP <=> Cytidine. CMP + H2O <=> Cytidine + Orthophosphate (R00511, EC 3.1.3.5). Catalysed by 5'/3'-nucleotidase: WS86_08685.
  Cytidine <=> Uridine. Cytidine + H2O <=> Uridine + Ammonia (R01878, EC 3.5.4.5). Catalysed by cytidine deaminase: WS86_28990.
  Uracil <=> Cytosine. Cytosine + H2O <=> Uracil + Ammonia (R00974, EC 3.5.4.1). Catalysed by cytosine/creatinine deaminase: WS86_22520.
  CDP <=> CMP. ATP + CMP <=> ADP + CDP (R00512, EC 2.7.4.25). Catalysed by CMP/dCMP kinase: WS86_05765.
  dCTP <=> dUTP. dCTP + H2O <=> dUTP + Ammonia (R02325, EC 3.5.4.13). Catalysed by dCTP deaminase: dcd (WS86_14005).
  dUDP <=> dUMP. ATP + dUMP <=> ADP + dUDP (R02098, EC 2.7.4.9). Catalysed by dTMP kinase: tmk.
  dUTP <=> UTP. UTP + Formate <=> dUTP + CO2 + H2O (R11635, EC 1.1.98.6). Catalysed by ribonucleoside-triphosphate reductase (formate): WS86_06720.
  CTP <=> dCTP. CTP + Formate <=> dCTP + CO2 + H2O (R11636, EC 1.1.98.6). Catalysed by ribonucleoside-triphosphate reductase (formate): WS86_06720.
  (S)-5-Amino-3-oxohexanoic acid <=> L-3-Aminobutyryl-CoA. (S)-5-Amino-3-oxohexanoic acid + Acetyl-CoA <=> L-3-Aminobutyryl-CoA + Acetoacetate (R10564, EC 2.3.1.247). Catalysed by 3-keto-5-aminohexanoate cleavage enzyme: WS86_29390.
  D-Lysine <=> 6-Amino-2-oxohexanoate. D-Lysine + 2-Oxo acid <=> 6-Amino-2-oxohexanoate + D-Amino acid (R02851, EC 2.6.1.21). Catalysed by D-alanine transaminase: WS86_16820.
  L-Pipecolate <=> Delta1-Piperideine-2-carboxylate. L-Pipecolate + NAD+ <=> Delta1-Piperideine-2-carboxylate + NADH + H+ (R02201, EC 1.5.1.1). Catalysed by 1-piperideine-2-carboxylate/1-pyrroline-2-carboxylate reductase [NAD(P)H]: WS86_23435.
  D-Serine <=> Pyruvate. D-Serine <=> Pyruvate + Ammonia (R00221, EC 4.3.1.18). Catalysed by D-serine dehydratase: WS86_15855, WS86_29655.
  L-Serine <=> Dehydroalanine. L-Serine <=> Dehydroalanine + H2O (R00590, EC 4.3.1.17). Catalysed by L-serine dehydratase: WS86_01155, WS86_26120.
  L-Serine <=> 5,10-Methylenetetrahydromethanopterin. L-Serine + 5,6,7,8-Tetrahydromethanopterin <=> 5,10-Methylenetetrahydromethanopterin + Glycine + H2O (R09099, EC 2.1.2.1). Catalysed by glycine hydroxymethyltransferase: glyA.
  D-Glycerate <=> 2-Hydroxy-3-oxopropanoate. D-Glycerate + NAD+ <=> 2-Hydroxy-3-oxopropanoate + NADH + H+ (R01745, EC 1.1.1.60). Catalysed by 2-hydroxy-3-oxopropionate reductase: WS86_08425.
  D-Glycerate <=> 2-Hydroxy-3-oxopropanoate. D-Glycerate + NADP+ <=> 2-Hydroxy-3-oxopropanoate + NADPH + H+ (R01747, EC 1.1.1.60). Catalysed by 2-hydroxy-3-oxopropionate reductase: WS86_08425.
  Chitin <=> N-Acetyl-D-glucosamine. Chitin + H2O <=> N-Acetyl-D-glucosamine + Chitin (R01206, EC 3.2.1.14). Catalysed by chitinase: WS86_09670.
  N-Acetyl-D-glucosamine <=> N-Acetyl-alpha-D-glucosamine 1-phosphate. N-Acetyl-D-glucosamine + ATP <=> N-Acetyl-alpha-D-glucosamine 1-phosphate + ADP (R08968, EC 2.7.1.162, 2.7.1.-). Catalysed by N-acetylmuramate 1-kinase: WS86_15710.
  Chitin <=> Chitobiose. Chitin + H2O <=> Chitobiose + Chitin (R02334, EC 3.2.1.14). Catalysed by chitinase: WS86_09670.
  Chitobiose <=> N-Acetyl-D-glucosamine. Chitobiose + H2O <=> 2 N-Acetyl-D-glucosamine (R00022, EC 3.2.1.52). Catalysed by beta-N-acetylhexosaminidase: WS86_06265, WS86_11050; hexosaminidase: WS86_16365.
  Uroporphyrinogen I <=> Coproporphyrinogen I. Uroporphyrinogen I <=> Coproporphyrinogen I + 4 CO2 (R04972, EC 4.1.1.37). Catalysed by uroporphyrinogen decarboxylase: WS86_01025.
  Protoporphyrin <=> Magnesium protoporphyrin. ATP + Protoporphyrin + Magnesium cation + H2O <=> ADP + Orthophosphate + Magnesium protoporphyrin + 2 H+ (R03877, EC 6.6.1.1). Catalysed by magnesium chelatase subunit I: WS86_09695.
  Heme <=> Heme O. Heme + H2O + trans,trans-Farnesyl diphosphate <=> Heme O + Diphosphate (R07411, EC 2.5.1.141). Catalysed by heme o synthase: WS86_16560.
  Heme O <=> Heme A. Heme O + H2O + 2 Acceptor <=> Heme A + 2 Reduced acceptor (R07412, EC 1.17.99.9). Catalysed by heme a synthase: WS86_16565.
  L-Proline <=> 1-Pyrroline-2-carboxylate. L-Proline + NAD+ <=> 1-Pyrroline-2-carboxylate + NADH + H+ (R01246, EC 1.5.1.1). Catalysed by 1-piperideine-2-carboxylate/1-pyrroline-2-carboxylate reductase [NAD(P)H]: WS86_23435.
  L-Proline <=> 1-Pyrroline-2-carboxylate. L-Proline + NADP+ <=> 1-Pyrroline-2-carboxylate + NADPH + H+ (R01249, EC 1.5.1.1). Catalysed by 1-piperideine-2-carboxylate/1-pyrroline-2-carboxylate reductase [NAD(P)H]: WS86_23435.
  Hydroxyproline <=> L-1-Pyrroline-3-hydroxy-5-carboxylate. Hydroxyproline + NAD+ <=> L-1-Pyrroline-3-hydroxy-5-carboxylate + NADH + H+ (R03291, EC 1.5.1.2). Catalysed by pyrroline-5-carboxylate reductase: WS86_03995, WS86_20950.
  Hydroxyproline <=> L-1-Pyrroline-3-hydroxy-5-carboxylate. Hydroxyproline + NADP+ <=> L-1-Pyrroline-3-hydroxy-5-carboxylate + NADPH + H+ (R03293, EC 1.5.1.2). Catalysed by pyrroline-5-carboxylate reductase: WS86_03995, WS86_20950.
  alpha-D-Ribose 1-phosphate <=> D-Ribose 5-phosphate (R01057, EC 5.4.2.2). Catalysed by phosphomannomutase / phosphoglucomutase: WS86_04935.
  UMP <=> UTP. UTP + H2O <=> UMP + Diphosphate (R00662, EC 3.6.1.-). Catalysed by nucleoside triphosphate pyrophosphatase: WS86_13030.
  UMP <=> Uridine. UMP + H2O <=> Uridine + Orthophosphate (R00963, EC 3.1.3.5). Catalysed by 5'/3'-nucleotidase: WS86_08685.
  UMP <=> Uracil. UMP + Diphosphate <=> Uracil + 5-Phospho-alpha-D-ribose 1-diphosphate (R00966, EC 2.4.2.9). Catalysed by uracil phosphoribosyltransferase: WS86_12995; pyrimidine operon attenuation protein / uracil phosphoribosyltransferase: WS86_04805.
  Thiamin diphosphate <=> Thiamin monophosphate. Thiamin diphosphate + H2O <=> Thiamin monophosphate + Orthophosphate (R00615, EC 3.6.1.-). Catalysed by ribosome biogenesis GTPase / thiamine phosphate phosphatase: WS86_05925.
  Thiamin diphosphate <=> Thiamin triphosphate. Thiamin diphosphate + ADP <=> Thiamin triphosphate + AMP (R11319, EC 2.7.4.3). Catalysed by adenylate kinase: WS86_14585.
  1-Phosphatidyl-D-myo-inositol <=> Inositol 1-phosphate. 1-Phosphatidyl-D-myo-inositol + H2O <=> Inositol 1-phosphate + 1,2-Diacyl-sn-glycerol (R03332, EC 3.1.4.3). Catalysed by phospholipase C: WS86_06475, WS86_17375, WS86_22560, WS86_25740.
  Inositol 1-phosphate <=> myo-Inositol. Inositol 1-phosphate + H2O <=> myo-Inositol + Orthophosphate (R01185, EC 3.1.3.25). Catalysed by myo-inositol-1(or 4)-monophosphatase: WS86_07320.
  myo-Inositol <=> 2,4,6/3,5-Pentahydroxycyclohexanone. myo-Inositol + NAD+ <=> 2,4,6/3,5-Pentahydroxycyclohexanone + NADH + H+ (R01183, EC 1.1.1.18). Catalysed by myo-inositol 2-dehydrogenase / D-chiro-inositol 1-dehydrogenase: WS86_10910, WS86_10915.
  2,4,6/3,5-Pentahydroxycyclohexanone <=> 3D-3,5/4-Trihydroxycyclohexane-1,2-dione. 2,4,6/3,5-Pentahydroxycyclohexanone <=> 3D-3,5/4-Trihydroxycyclohexane-1,2-dione + H2O (R02782, EC 4.2.1.44). Catalysed by inosose dehydratase: WS86_10950.
  3D-3,5/4-Trihydroxycyclohexane-1,2-dione <=> 5-Deoxy-D-glucuronate. 3D-3,5/4-Trihydroxycyclohexane-1,2-dione + H2O <=> 5-Deoxy-D-glucuronate (R08603, EC 3.7.1.22). Catalysed by 3D-(3,5/4)-trihydroxycyclohexane-1,2-dione acylhydrolase (decyclizing): WS86_10945.
  5-Deoxy-D-glucuronate <=> 2-Deoxy-5-keto-D-gluconic acid (R08503, EC 5.3.1.30). Catalysed by 5-deoxy-glucuronate isomerase: WS86_10955.
  Menaquinone <=> Menaquinol. Menaquinone + H+ + NADH <=> Menaquinol + NAD+ (R02964, EC 1.6.5.2). Catalysed by NAD(P)H dehydrogenase (quinone): WS86_01870, WS86_10805.
  4-Hydroxybenzoate <=> 4-Hydroxybenzaldehyde. 4-Hydroxybenzaldehyde + NAD+ + H2O <=> 4-Hydroxybenzoate + NADH + H+ (R01293, EC 1.2.1.28). Catalysed by benzaldehyde dehydrogenase (NAD): WS86_14755.
  4-Hydroxybenzoate <=> 3,4-Dihydroxybenzoate. 4-Hydroxybenzoate + Oxygen + NADPH + H+ <=> 3,4-Dihydroxybenzoate + NADP+ + H2O (R01298, EC 1.14.13.2). Catalysed by p-hydroxybenzoate 3-monooxygenase: WS86_30695.
  2-Polyprenyl-6-methoxyphenol <=> 2-Polyprenyl-6-methoxy-1,4-benzoquinone. 2-Polyprenyl-6-methoxyphenol + Oxygen <=> 2-Polyprenyl-6-methoxy-1,4-benzoquinone + H2O (R08773, EC 1.14.13.-). Catalysed by 2-octaprenyl-6-methoxyphenol hydroxylase: WS86_03755.
  2-Polyprenyl-6-methoxy-1,4-benzoquinone <=> 2-Polyprenyl-3-methyl-6-methoxy-1,4-benzoquinone. 2-Polyprenyl-6-methoxy-1,4-benzoquinone + S-Adenosyl-L-methionine <=> 2-Polyprenyl-3-methyl-6-methoxy-1,4-benzoquinone + S-Adenosyl-L-homocysteine (R08774). Catalysed by demethylmenaquinone methyltransferase / 2-methoxy-6-polyprenyl-1,4-benzoquinol methylase: WS86_15810.
  2-Polyprenyl-3-methyl-6-methoxy-1,4-benzoquinone <=> 2-Polyprenyl-3-methyl-5-hydroxy-6-methoxy-1,4-benzoquinone. 2-Polyprenyl-3-methyl-6-methoxy-1,4-benzoquinone + Reduced acceptor + Oxygen <=> 2-Polyprenyl-3-methyl-5-hydroxy-6-methoxy-1,4-benzoquinone + Acceptor + H2O (R08775, EC 1.14.13.-). Catalysed by 3-demethoxyubiquinol 3-hydroxylase: WS86_03045.
  Links Ubiquinol and Ubiquinone. 2 Ubiquinol + Oxygen + 4 H+ <=> 2 Ubiquinone + 2 H2O + 4 H+ (R11325, EC 7.1.1.7). Catalysed by cytochrome bd ubiquinol oxidase subunit I: WS86_16350, WS86_19965; cytochrome bd ubiquinol oxidase subunit II: WS86_16355, WS86_19960.
  Links Ubiquinol and Ubiquinone. 2 Ubiquinol + Oxygen + 8 H+ <=> 2 Ubiquinone + 2 H2O + 8 H+ (R11335, EC 7.1.1.3). Catalysed by cytochrome o ubiquinol oxidase subunit II: WS86_06610, WS86_28660; cytochrome o ubiquinol oxidase subunit I: WS86_06605, WS86_28655.
  meso-2,6-Diaminoheptanedioate <=> UDP-N-acetylmuramoyl-L-alanyl-gamma-D-glutamyl-meso-2,6-diaminopimelate. ATP + UDP-N-acetylmuramoyl-L-alanyl-D-glutamate + meso-2,6-Diaminoheptanedioate <=> ADP + Orthophosphate + UDP-N-acetylmuramoyl-L-alanyl-gamma-D-glutamyl-meso-2,6-diaminopimelate (R02788, EC 6.3.2.13). Catalysed by UDP-N-acetylmuramoyl-L-alanyl-D-glutamate--2,6-diaminopimelate ligase: WS86_03070.
  UDP-N-acetylmuramoyl-L-alanyl-gamma-D-glutamyl-meso-2,6-diaminopimelate <=> UDP-N-acetylmuramoyl-L-alanyl-D-glutamyl-6-carboxy-L-lysyl-D-alanyl-D-alanine. ATP + UDP-N-acetylmuramoyl-L-alanyl-gamma-D-glutamyl-meso-2,6-diaminopimelate + D-Alanyl-D-alanine <=> ADP + Orthophosphate + UDP-N-acetylmuramoyl-L-alanyl-D-glutamyl-6-carboxy-L-lysyl-D-alanyl-D-alanine (R04617, EC 6.3.2.10). Catalysed by UDP-N-acetylmuramoyl-tripeptide--D-alanyl-D-alanine ligase: WS86_03075.
  UDP-N-acetylmuramoyl-L-alanyl-D-glutamyl-6-carboxy-L-lysyl-D-alanyl-D-alanine <=> Undecaprenyl-diphospho-N-acetylmuramoyl-L-alanyl-D-glutamyl-meso-2,6-diaminopimeloyl-D-alanyl-D-alanine. UDP-N-acetylmuramoyl-L-alanyl-D-glutamyl-6-carboxy-L-lysyl-D-alanyl-D-alanine + di-trans,poly-cis-Undecaprenyl phosphate <=> UMP + Undecaprenyl-diphospho-N-acetylmuramoyl-L-alanyl-D-glutamyl-meso-2,6-diaminopimeloyl-D-alanyl-D-alanine (R05630, EC 2.7.8.13). Catalysed by phospho-N-acetylmuramoyl-pentapeptide-transferase: WS86_03080.
  Undecaprenyl-diphospho-N-acetylmuramoyl-L-alanyl-D-glutamyl-meso-2,6-diaminopimeloyl-D-alanyl-D-alanine <=> Undecaprenyl-diphospho-N-acetylmuramoyl-(N-acetylglucosamine)-L-alanyl-D-glutamyl-meso-2,6-diaminopimeloyl-D-alanyl-D-alanine. Undecaprenyl-diphospho-N-acetylmuramoyl-L-alanyl-D-glutamyl-meso-2,6-diaminopimeloyl-D-alanyl-D-alanine + UDP-N-acetyl-alpha-D-glucosamine <=> Undecaprenyl-diphospho-N-acetylmuramoyl-(N-acetylglucosamine)-L-alanyl-D-glutamyl-meso-2,6-diaminopimeloyl-D-alanyl-D-alanine + UDP (R05032, EC 2.4.1.227). Catalysed by UDP-N-acetylglucosamine--N-acetylmuramyl-(pentapeptide) pyrophosphoryl-undecaprenol N-acetylglucosamine transferase: WS86_03095.
  alpha,alpha-Trehalose <=> D-Glucose. alpha,alpha-Trehalose + H2O <=> 2 D-Glucose (R00010, EC 3.2.1.28). Catalysed by alpha,alpha-trehalase: WS86_21970.
  UDP-glucose <=> alpha,alpha'-Trehalose 6-phosphate. UDP-glucose + alpha-D-Glucose 6-phosphate <=> UDP + alpha,alpha'-Trehalose 6-phosphate (R02737, EC 2.4.1.15). Catalysed by trehalose 6-phosphate synthase: WS86_06430, WS86_13800.
  alpha,alpha'-Trehalose 6-phosphate <=> alpha,alpha-Trehalose. alpha,alpha'-Trehalose 6-phosphate + H2O <=> alpha,alpha-Trehalose + Orthophosphate (R02778, EC 3.1.3.12). Catalysed by trehalose 6-phosphate phosphatase: WS86_06425.
  UDP-glucose <=> Cellulose. UDP-glucose + Cellulose <=> UDP + Cellulose (R02889, EC 2.4.1.12). Catalysed by cellulose synthase (UDP-forming): WS86_05425.
  Cellobiose <=> D-Glucose. Cellobiose + H2O <=> 2 D-Glucose (R00306, EC 3.2.1.21). Catalysed by beta-glucosidase: WS86_09420, WS86_09430, WS86_30315.
  Cellodextrin <=> Cellobiose. Cellodextrin + (n-2) H2O <=> (n-2) D-Glucose + Cellobiose (R02887, EC 3.2.1.21). Catalysed by beta-glucosidase: WS86_09420, WS86_09430, WS86_30315.
  beta-D-Glucoside <=> D-Glucose. beta-D-Glucoside + H2O <=> D-Glucose + ROH (R03527, EC 3.2.1.21). Catalysed by beta-glucosidase: WS86_09420, WS86_09430, WS86_30315.
  D-Glucuronolactone <=> D-Glucarate. D-Glucuronolactone + NAD+ + 2 H2O <=> D-Glucarate + NADH + H+ (R02957, EC 1.2.1.3). Catalysed by aldehyde dehydrogenase (NAD+): WS86_09030, WS86_13915, WS86_19365.
  D-Glucarate <=> 5-Dehydro-4-deoxy-D-glucarate. D-Glucarate <=> 5-Dehydro-4-deoxy-D-glucarate + H2O (R02752, EC 4.2.1.40). Catalysed by glucarate dehydratase: gudD (WS86_18115), WS86_18120.
  5-Dehydro-4-deoxy-D-glucarate <=> 2,5-Dioxopentanoate. 5-Dehydro-4-deoxy-D-glucarate <=> 2,5-Dioxopentanoate + H2O + CO2 (R02279, EC 4.2.1.41). Catalysed by 5-dehydro-4-deoxyglucarate dehydratase: WS86_18135.
  2,5-Dioxopentanoate <=> 2-Oxoglutarate. 2,5-Dioxopentanoate + NAD+ + H2O <=> 2-Oxoglutarate + NADH + H+ (R11768, EC 1.2.1.-). Catalysed by alpha-ketoglutaric semialdehyde dehydrogenase: WS86_09435.
  5-Dehydro-4-deoxy-D-glucarate <=> 2-Hydroxy-3-oxopropanoate. 5-Dehydro-4-deoxy-D-glucarate <=> Pyruvate + 2-Hydroxy-3-oxopropanoate (R02754, EC 4.1.2.20). Catalysed by 2-dehydro-3-deoxyglucarate aldolase: WS86_18355.
  D-Glucarate <=> 2-Dehydro-3-deoxy-D-glucarate. D-Glucarate <=> 2-Dehydro-3-deoxy-D-glucarate + H2O (R08056, EC 4.2.1.40). Catalysed by glucarate dehydratase: gudD, WS86_18120.
  L-Gulonate <=> D-Fructuronate. L-Gulonate + NAD+ <=> D-Fructuronate + NADH + H+ (R10848, EC 1.1.1.380). Catalysed by L-gulonate 5-dehydrogenase: WS86_26535.
  O-Succinyl-L-homoserine <=> L-Homocysteine. O-Succinyl-L-homoserine + Hydrogen sulfide <=> L-Homocysteine + Succinate (R01288, EC 2.5.1.-). Catalysed by O-succinylhomoserine sulfhydrylase: WS86_27355.
  Toluate <=> cis-1,2-Dihydroxy-4-methylcyclohexa-3,5-diene-1-carboxylate. Toluate + Oxygen + NADPH + H+ <=> cis-1,2-Dihydroxy-4-methylcyclohexa-3,5-diene-1-carboxylate + NADP+ (R05291, EC 1.14.12.-). Catalysed by benzoate/toluate 1,2-dioxygenase subunit alpha: WS86_28710; benzoate/toluate 1,2-dioxygenase subunit beta: WS86_28715; benzoate/toluate 1,2-dioxygenase reductase component: WS86_28720.
  cis-1,2-Dihydroxy-4-methylcyclohexa-3,5-diene-1-carboxylate <=> 4-Methylcatechol. cis-1,2-Dihydroxy-4-methylcyclohexa-3,5-diene-1-carboxylate + NADP+ <=> 4-Methylcatechol + CO2 + NADPH + H+ (R05293, EC 1.3.1.67). Catalysed by dihydroxycyclohexadiene carboxylate dehydrogenase: benD.
  Indole-3-acetaldehyde <=> Indole-3-acetate. Indole-3-acetaldehyde + NAD+ + H2O <=> Indole-3-acetate + NADH + H+ (R02678, EC 1.2.1.3). Catalysed by aldehyde dehydrogenase (NAD+): WS86_09030, WS86_13915, WS86_19365.
  (Indol-3-yl)acetamide <=> Indole-3-acetate. (Indol-3-yl)acetamide + H2O <=> Indole-3-acetate + Ammonia (R03096, EC 3.5.1.4, 3.5.1.-). Catalysed by amidase: WS86_01555, WS86_12910, WS86_18870, WS86_23310, WS86_23975; indoleacetamide hydrolase: WS86_19665.
  Phenylacetyl-CoA <=> Phenylacetic acid. Phenylacetyl-CoA + H2O <=> Phenylacetic acid + CoA (R09840, EC 3.1.2.-). Catalysed by acyl-CoA thioesterase: WS86_02980.
  3-Oxoadipyl-CoA <=> 3-Oxoadipate. Succinyl-CoA + 3-Oxoadipate <=> Succinate + 3-Oxoadipyl-CoA (R02990, EC 2.8.3.6). Catalysed by 3-oxoadipate CoA-transferase, alpha subunit: WS86_30690; 3-oxoadipate CoA-transferase, beta subunit: WS86_30685.
  3,4-Dihydroxyphenylacetaldehyde <=> 3,4-Dihydroxyphenylacetate. 3,4-Dihydroxyphenylacetaldehyde + NAD+ + H2O <=> 3,4-Dihydroxyphenylacetate + NADH + H+ (R03300, EC 1.2.1.39). Catalysed by phenylacetaldehyde dehydrogenase: WS86_00560, WS86_23085.
  L-Formylkynurenine <=> Formylanthranilate. L-Formylkynurenine + H2O <=> Formylanthranilate + L-Alanine (R03936, EC 3.7.1.3). Catalysed by kynureninase: WS86_14735.
  Formylanthranilate <=> Anthranilate. Formylanthranilate + H2O <=> Formate + Anthranilate (R00988, EC 3.5.1.9). Catalysed by arylformamidase: WS86_11230; arylformamidase: WS86_14730.
  Anthranilate <=> L-Kynurenine. L-Kynurenine + H2O <=> Anthranilate + L-Alanine (R00987, EC 3.7.1.3). Catalysed by kynureninase: WS86_14735.
  3-Hydroxyanthranilate <=> Cinnavalininate. 2 3-Hydroxyanthranilate + 4 Oxygen <=> Cinnavalininate + 2 Superoxide + 2 Hydrogen peroxide + 2 H+ (R02670, EC 1.11.1.21, 1.11.1.6). Catalysed by catalase: WS86_00410; catalase-peroxidase: WS86_03925.
  Nicotinate D-ribonucleotide <=> Nicotinate. Nicotinate D-ribonucleotide + Diphosphate + ADP + Orthophosphate <=> Nicotinate + 5-Phospho-alpha-D-ribose 1-diphosphate + ATP + H2O + H+ (R01724, EC 6.3.4.21). Catalysed by nicotinate phosphoribosyltransferase: WS86_06075, WS86_15420.
  Nicotinate <=> Nicotinamide. Nicotinamide + H2O <=> Nicotinate + Ammonia (R01268, EC 3.5.1.19). Catalysed by nicotinamidase/pyrazinamidase: WS86_08275.
  Nicotinate D-ribonucleotide <=> Nicotinate D-ribonucleoside. Nicotinate D-ribonucleotide + H2O <=> Nicotinate D-ribonucleoside + Orthophosphate (R03346, EC 3.1.3.5). Catalysed by 5'/3'-nucleotidase: WS86_08685.
  NAD+ <=> NADP+. ATP + NAD+ <=> ADP + NADP+ (R00104, EC 2.7.1.23). Catalysed by NAD+ kinase: ppnK (WS86_04070).
  NAD+ <=> NADP+. NADPH + NAD+ + H+ <=> NADP+ + NADH + H+ (R13176, EC 7.1.1.1). Catalysed by proton-translocating NAD(P)+ transhydrogenase subunit alpha: WS86_03785, WS86_03790; proton-translocating NAD(P)+ transhydrogenase subunit beta: WS86_03795.
  dGDP <=> dGTP. dGTP + Pyruvate <=> dGDP + Phosphoenolpyruvate (R01858, EC 2.7.1.40). Catalysed by pyruvate kinase: WS86_14990, WS86_15465, WS86_29985.
  dGDP <=> dGMP. ATP + dGMP <=> ADP + dGDP (R02090, EC 2.7.4.8). Catalysed by guanylate kinase: WS86_05490.
  dCDP <=> dCMP. ATP + dCMP <=> ADP + dCDP (R01665, EC 2.7.4.25). Catalysed by CMP/dCMP kinase: WS86_05765.
  Links Enzyme N6-(lipoyl)lysine + 4-Methyl-2-oxopentanoate and [Dihydrolipoyllysine-residue (2-methylpropanoyl)transferase] S-(3-methylbutanoyl)dihydrolipoyllysine. 4-Methyl-2-oxopentanoate + Enzyme N6-(lipoyl)lysine <=> [Dihydrolipoyllysine-residue (2-methylpropanoyl)transferase] S-(3-methylbutanoyl)dihydrolipoyllysine + CO2 (R01702, EC 1.2.4.4). Catalysed by 2-oxoisovalerate dehydrogenase E1 component subunit alpha: WS86_19080, WS86_29720; 2-oxoisovalerate dehydrogenase E1 component subunit beta: WS86_19085, WS86_29715.
  L-Alanine <=> Pyruvate. L-Alanine + NAD+ + H2O <=> Pyruvate + Ammonia + NADH + H+ (R00396, EC 1.4.1.1). Catalysed by alanine dehydrogenase: WS86_30810.
  L-Alanine <=> D-Alanine (R00401, EC 5.1.1.1). Catalysed by alanine racemase: WS86_07600, WS86_22250.
  (1R,6S)-1,6-Dihydroxycyclohexa-2,4-diene-1-carboxylate <=> Benzoate. Benzoate + NADPH + H+ + Oxygen <=> (1R,6S)-1,6-Dihydroxycyclohexa-2,4-diene-1-carboxylate + NADP+ (R05622, EC 1.14.12.10). Catalysed by benzoate/toluate 1,2-dioxygenase subunit alpha: WS86_28710; benzoate/toluate 1,2-dioxygenase subunit beta: WS86_28715; benzoate/toluate 1,2-dioxygenase reductase component: WS86_28720.
